One subsystem of microbacterium_CSC_031_model annotated_curated (pnnl-predictive-phenomics/concerto), a genome-scale metabolic model of an organism or community that the file does not name: 10 reactions.
The model file names no subsystems; reactions are grouped by the subsystem or pathway that their identifiers have in BiGG, VMH, KEGG or MetaCyc, so a group may be only a fragment of its pathway.

1. TNT nitroreductase 4 Hydroxylamino 2 6 dinitrotoluene
   H+ [cytosol] + 2 Nicotinamide adenine dinucleotide phosphate - reduced [cytosol] + 2 4 6 Trinitrotoluene [C_c] -> 4 Hydroxylamino 2 6 dinitrotoluene [C_c] + H2O [cytosol] + 2 Nicotinamide adenine dinucleotide phosphate [cytosol]

2. 2 4 6 dinitrotoluene meisenheimer dihydrideTNT derived hydroxylamines condensation
   4 Hydroxylamino 2 6 dinitrotoluene [C_c] + 2 4 6 trinitrotoluene Meisenheimer dihydride complex [C_c] -> N N bis 3 5 dinitrotolyl amine [C_c] + H2O [cytosol] + Nitrite [C_c]

3. N N bis 3 5 dinitrotolyl  amine extrusion pump
   N N bis 3 5 dinitrotolyl amine [C_c] + H+ [periplasm] -> N N bis 3 5 dinitrotolyl amine [C_e] + H+ [cytosol]

4. TNT nitroreductase 4 Hydroxylamino 2 6 dinitrotoluene
   H+ [cytosol] + 2 Nicotinamide adenine dinucleotide - reduced [C_c] + 2 4 6 Trinitrotoluene [C_c] -> 4 Hydroxylamino 2 6 dinitrotoluene [C_c] + H2O [cytosol] + 2 Nicotinamide adenine dinucleotide [C_c]

5. TNT nitroreductase 2 Hydroxylamino 4 6 dinitrotoluene
   H+ [cytosol] + 2 Nicotinamide adenine dinucleotide phosphate - reduced [cytosol] + 2 4 6 Trinitrotoluene [C_c] -> 2 Hydroxylamino 4 6 dinitrotoluene [C_c] + H2O [cytosol] + 2 Nicotinamide adenine dinucleotide phosphate [cytosol]

6. 2 4 6 dinitrotoluene meisenheimer dihydrideTNT derived hydroxylamines condensation
   2 Hydroxylamino 4 6 dinitrotoluene [C_c] + 2 4 6 trinitrotoluene Meisenheimer dihydride complex [C_c] -> N 2 methyl 3 5 dinitrophenyl 4 methyl 3 5 dinitroaniline [C_c] + H2O [cytosol] + Nitrite [C_c]

7. N  2 methyl 3 5 dinitrophenyl  4 methyl 3 5 dinitroaniline extrusion pump
   N 2 methyl 3 5 dinitrophenyl 4 methyl 3 5 dinitroaniline [C_c] + H+ [periplasm] -> N 2 methyl 3 5 dinitrophenyl 4 methyl 3 5 dinitroaniline [C_e] + H+ [cytosol]

8. TNT nitroreductase 2 Hydroxylamino 4 6 dinitrotoluene
   H+ [cytosol] + 2 Nicotinamide adenine dinucleotide - reduced [C_c] + 2 4 6 Trinitrotoluene [C_c] -> 2 Hydroxylamino 4 6 dinitrotoluene [C_c] + H2O [cytosol] + 2 Nicotinamide adenine dinucleotide [C_c]

9. TNT nitroreductase Meisenheimer monohydride complex forming
   H+ [cytosol] + Nicotinamide adenine dinucleotide phosphate - reduced [cytosol] + 2 2 4 6 Trinitrotoluene [C_c] -> Nicotinamide adenine dinucleotide phosphate [cytosol] + 2 2 4 6 Trinitrotoluene Meisenheimer monohydride complex [C_c]

10. TNT nitroreductase Meisenheimer dihydride complex forming
   H+ [cytosol] + Nicotinamide adenine dinucleotide phosphate - reduced [cytosol] + 2 2 4 6 Trinitrotoluene Meisenheimer monohydride complex [C_c] -> Nicotinamide adenine dinucleotide phosphate [cytosol] + 2 2 4 6 trinitrotoluene Meisenheimer dihydride complex [C_c]

Subsystem: Xenobiotic tolerance